Fructose and mannose metabolism in Escherichia coli O104 H4 str 2009EL 2071
Subsystem of AGORA2 Escherichia coli O104 H4 str 2009EL 2071, a genome-scale metabolic model of Escherichia coli O104 H4 str 2009EL 2071, version 2.01. It holds 33 reactions and 53 genes.

- Glycitol + NADP+ <-> Aldose + H+ + NADPH in the cytosol. Alditol:NADP+ 1-oxidoreductase, encoded by WP_001058807.1.
- Glycitol + NAD+ <-> Aldose + H+ + NADH in the cytosol. Alditol:NAD+ 1-oxidoreductase, encoded by WP_001058807.1.
- NADP+ + D-glucitol <-> D-glucose + H+ + NADPH in the cytosol. alpha-D-Glucose:NADP+ 1-oxidoreductase, encoded by WP_001058807.1.
- D-glucose <-> D-Fructose in the cytosol. xylose isomerase (EC 5.3.1.5), encoded by (WP_001149592.1 or O3O_RS00990) or (O3O_RS25090 or WP_000789986.1).
- beta-D-Fructose 2-phosphate + H2O <-> D-Fructose + H+ + phosphate in the cytosol. D-Fructose 2-phosphate phosphatase, encoded by WP_001299673.1.
- ATP + D-Fructose -> ADP + D-Fructose 6-phosphate + H+ in the cytosol. Hexokinase (D-Fructose:ATP) (EC 2.7.1.1, 2.7.1.4), no gene assigned.
- ADP + D-Fructose 6-phosphate <-> AMP + D-Fructose 1,6-bisphosphate + H+ in the cytosol. ADP:D-fructose-6-phosphate 1-phosphotransferase, encoded by WP_001300603.1 or O3O_RS23375 or WP_000160872.1 or O3O_RS26560 or WP_000350265.1.
- D-Mannitol 1-phosphate + NAD+ <-> D-Fructose 6-phosphate + H+ + NADH in the cytosol. mannitol-1-phosphate 5-dehydrogenase (EC 1.1.1.17), encoded by (WP_071524575.1 or WP_000645424.1 or WP_071589002.1 or O3O_RS00800 or WP_071525581.1) or (O3O_RS00800 or WP_071525581.1 or WP_000645424.1 or WP_071589002.1 or WP_071524575.1).
- D-Mannose 6-phosphate <-> D-Fructose 6-phosphate in the cytosol. Mannose-6-Phosphate Isomerase (EC 5.3.1.8), encoded by O3O_RS09505 or WP_001170701.1 or O3O_RS12625.
- NAD+ + D-Sorbitol 6-phosphate <-> D-Fructose 6-phosphate + H+ + NADH in the cytosol. sorbitol-6-phosphate dehydrogenase (EC 1.1.1.140), encoded by O3O_RS06175 or O3O_RS06175.
- ATP + D-Fructose -> ADP + D-Fructose 1-phosphate + H+ in the cytosol. Ketohexokinase (EC 2.7.1.3), encoded by O3O_RS25360.
- D-Fructose 1-phosphate <-> Dihydroxyacetone phosphate + D-Glyceraldehyde in the cytosol. D-Fructose 1-Phosphate D-Glyceraldehyde-3-Phosphate-Lyase (EC 4.1.2.13), encoded by O3O_RS04950.
- L-Fuculose 1-phosphate <-> Dihydroxyacetone phosphate + (S)-lactaldehyde in the cytosol. L-fuculose 1-phosphate aldolase (EC 4.1.2.17), encoded by O3O_RS05640 or O3O_RS03400.
- L-Rhamnulose 1-phosphate <-> Dihydroxyacetone phosphate + (S)-lactaldehyde in the cytosol. Rhamnulose-1-phosphate aldolase (EC 4.1.2.19), encoded by WP_001179764.1 or O3O_RS25775.
- ATP + D-Glyceraldehyde -> ADP + Glyceraldehyde 3-phosphate + H+ in the cytosol. Triokinase (EC 2.7.1.28), encoded by WP_000706355.1 or O3O_RS20100 or WP_001299416.1.
- 2-(alpha-D-Mannosyl)-3-phosphoglycerate + H2O <-> H+ + 2(alpha-D-Mannosyl)-D-glycerate + phosphate in the cytosol. alpha-D-mannosyl-3-phosphoglycerate phosphohydrolase, encoded by WP_000213425.1.
- ATP + Erythritol <-> ADP + D-Erythritol 4-phosphate in the cytosol. ATP:erythritol 4-phosphotransferase, encoded by WP_000136788.1 or O3O_RS25645.
- beta-D-fructofuranose 2,6-bisphosphate(4-) + H2O -> D-Fructose 6-phosphate + phosphate in the cytosol. Fructose-2, 6-Bisphosphate 2-Phosphatase (EC 3.1.3.46), encoded by O3O_RS20260.
- L-fucose <-> L-fuculose in the cytosol. L-fucose isomerase (EC 5.3.1.25), encoded by O3O_RS05630 or WP_000724173.1.
- ATP + L-fuculose -> ADP + L-Fuculose 1-phosphate + H+ in the cytosol. L-fuculokinase (EC 2.7.1.51), encoded by WP_000808376.1 or O3O_RS05625.
- ATP + L-fucose -> ADP + L-Fucose 1-phosphate + H+ in the cytosol. Fucokinase (EC 2.7.1.52), encoded by WP_000091263.1 or O3O_RS08885.
- ATP + D-Mannose -> ADP + H+ + D-Mannose 6-phosphate in the cytosol. Hexokinase (D-Mannose:ATP) (EC 2.7.1.1, 2.7.1.7), no gene assigned.
- D-Mannose 1-phosphate <-> D-Mannose 6-phosphate in the cytosol. Phosphomannomutase (EC 5.4.2.8), encoded by O3O_RS09510.
- GDP + H+ + D-Mannose 1-phosphate -> GDP-alpha-D-mannose(2-) + phosphate in the cytosol. Mannose-1-Phosphate Guanylyltransferase (GDP) (EC 2.7.7.22), encoded by O3O_RS09505 or O3O_RS09505.
- GDP-alpha-D-mannose(2-) -> GDP-4-dehydro-6-deoxy-alpha-D-mannose(2-) + H2O in the cytosol. GDP-D-Mannose Dehydratase (EC 4.2.1.47), encoded by O3O_RS09485 or WP_000048190.1.
- GDP-4-dehydro-6-deoxy-alpha-D-mannose(2-) + H+ + NADPH -> GDP-L-fucose(2-) + NADP+ in the cytosol. GDP-L-Fucose Synthase (EC 1.1.1.271), encoded by O3O_RS09490.
- H2O + mannotriose (beta-1,4) <-> D-Galactose + Melibiose in the cytosol. Alpha-galactosidase (EC 3.2.1.22), encoded by O3O_RS24605.
- H2O + D-Mannitol 1-phosphate -> D-Mannitol + phosphate in the cytosol. mannitol 1 phosphatase, encoded by O3O_RS17455.
- L-Rhamnose <-> L-Rhamnulose in the cytosol. L-rhamnose isomerase (EC 5.3.1.14), encoded by (WP_001325794.1 or O3O_RS25770) or (O3O_RS25770 or WP_001325794.1).
- ATP + L-Rhamnulose -> ADP + H+ + L-Rhamnulose 1-phosphate in the cytosol. rhamnulokinase (EC 2.7.1.5), encoded by O3O_RS25765 or WP_000144118.1.
- H2O + NAD+ + Salicylaldehyde <-> 2 H+ + NADH + Salicylic acid, o-Hydroxybenzoic acid in the cytosol. salicylaldehyde:NAD+ oxidoreductase, encoded by WP_001289162.1 or WP_000799956.1 or O3O_RS01895.
- NADPH + L-Sorbose 1-phosphate <-> NADP+ + D-Sorbitol 6-phosphate in the cytosol. L-sorbose 1-phosphate reductase (EC 1.1.1.-), encoded by WP_000853221.1.
- NADP+ + xylitol <-> H+ + NADPH + aldehydo-D-xylose in the cytosol. Xylitol:NADP+ oxidoreductase (EC 1.1.1.179), encoded by WP_001058807.1.

Genes: WP_001300603.1, O3O_RS23375, WP_000160872.1, O3O_RS26560, WP_000350265.1, WP_001058807.1, WP_000213425.1, WP_001299673.1, WP_000136788.1, O3O_RS25645, O3O_RS04950, O3O_RS20260, O3O_RS05630, WP_000724173.1, WP_000808376.1, O3O_RS05625, O3O_RS05640, O3O_RS03400, WP_000091263.1, O3O_RS08885, O3O_RS09490, O3O_RS09485, WP_000048190.1, O3O_RS25360, WP_071524575.1, WP_000645424.1, WP_071589002.1, O3O_RS00800, WP_071525581.1, O3O_RS09505, WP_001170701.1, O3O_RS12625, O3O_RS24605, O3O_RS17455, O3O_RS09510, WP_001325794.1, O3O_RS25770, O3O_RS25765, WP_000144118.1, WP_001179764.1, O3O_RS25775, O3O_RS06175, WP_001289162.1, WP_000799956.1, O3O_RS01895, WP_000853221.1, WP_000706355.1, O3O_RS20100, WP_001299416.1, WP_001149592.1, O3O_RS00990, O3O_RS25090, WP_000789986.1